L_lactis_310 (DriesClose/Validation-PaRMMoSaHN): D-arabinose degradation V
Organism: an organism or community that the file does not name
26 reactions and 4 genes.

1. Glycerol:NAD+ oxidoreductase (rxn00763_c0), EC 1.1.1.1
   NAD + Glycerol <-> H+ + NADH + D-Glyceraldehyde  (cytosol)
   Genes: MAHDIM_01965 or MAHDIM_02315 or MAHDIM_10890 or MAHDIM_12250

2. Glycerol:NADP+ oxidoreductase (rxn00765_c0), EC 1.1.1.2
   NADP + Glycerol <-> H+ + NADPH + D-Glyceraldehyde  (cytosol)
   Genes: MAHDIM_01965 or MAHDIM_02315 or MAHDIM_10890 or MAHDIM_12250

3. Xylitol:NADP+ oxidoreductase (rxn01043_c0), EC 1.1.1.21, 1.1.1.139
   NADP + Xylitol <-> H+ + NADPH + Xylose  (cytosol)
   Genes: MAHDIM_01965 or MAHDIM_02315 or MAHDIM_10890

4. L-Arabitol:NAD+ 1-oxidoreductase (rxn01290_c0), EC 1.1.1.21, 1.1.1.139
   NAD + L-Lyxitol <-> H+ + NADH + L-Arabinose  (cytosol)
   Genes: MAHDIM_01965 or MAHDIM_02315 or MAHDIM_10890

5. L-Arabitol:NADP+ 1-oxidoreductase (rxn01291_c0), EC 1.1.1.21, 1.1.1.139
   NADP + L-Lyxitol <-> H+ + NADPH + L-Arabinose  (cytosol)
   Genes: MAHDIM_01965 or MAHDIM_02315 or MAHDIM_10890

6. D-Glucitol:NADP+ 1-oxidoreductase (rxn01310_c0), EC 1.1.1.21, 1.1.1.139
   NADP + Sorbitol <-> H+ + D-Glucose + NADPH  (cytosol)
   Genes: MAHDIM_01965 or MAHDIM_02315 or MAHDIM_10890

7. Propane-1,2-diol:NAD+ 1-oxidoreductase (rxn01879_c0), EC 1.1.1.21, 1.1.1.139
   NADP + 1,2-Propanediol <-> H+ + NADPH + Lactaldehyde  (cytosol)
   Genes: MAHDIM_01965 or MAHDIM_02315 or MAHDIM_10890

8. Lactaldehyde:NAD+ 1-oxidoreductase (rxn01835_c0), EC 1.1.1.21, 1.1.1.139
   NAD + Lactaldehyde <-> H+ + NADH + 2-Oxopropanal  (cytosol)
   Genes: MAHDIM_01965 or MAHDIM_02315 or MAHDIM_10890

9. (R)-Lactaldehyde:NAD+ oxidoreductase (rxn01831_c0), EC 1.1.1.78
   NAD + D-Lactaldehyde <-> H+ + NADH + 2-Oxopropanal  (cytosol)
   Genes: MAHDIM_01965 or MAHDIM_02315 or MAHDIM_10890

10. Lactaldehyde:NAD+ 1-oxidoreductase (rxn15341_c0), EC 1.1.1.21, 1.1.1.139
   NAD + L-Lactaldehyde <-> H+ + NADH + 2-Oxopropanal  (cytosol)
   Genes: MAHDIM_01965 or MAHDIM_02315 or MAHDIM_10890

11. Alditol:NAD+ 1-oxidoreductase (rxn06252_c0), EC 1.1.1.21, 1.1.1.139
   NAD + Alditol <-> H+ + NADH + Aldose  (cytosol)
   Genes: MAHDIM_01965 or MAHDIM_02315 or MAHDIM_10890

12. Alditol:NADP+ 1-oxidoreductase (rxn06253_c0), EC 1.1.1.21, 1.1.1.139
   NADP + Alditol <-> H+ + NADPH + Aldose  (cytosol)
   Genes: MAHDIM_01965 or MAHDIM_02315 or MAHDIM_10890

13. galactitol:NAD+ 1-oxidoreductase (rxn11551_c0), EC 1.1.1.21, 1.1.1.139
   H+ + NADH + Galactose <-> NAD + Dulcose  (cytosol)
   Genes: MAHDIM_01965 or MAHDIM_02315 or MAHDIM_10890

14. galactitol:NADP+ 1-oxidoreductase (rxn11552_c0), EC 1.1.1.21, 1.1.1.139
   H+ + NADPH + Galactose <-> NADP + Dulcose  (cytosol)
   Genes: MAHDIM_01965 or MAHDIM_02315 or MAHDIM_10890

15. galactitol:NAD+ 1-oxidoreductase (rxn15122_c0), EC 1.1.1.21, 1.1.1.139
   H+ + NADH + beta D-Galactose <-> NAD + Dulcose  (cytosol)
   Genes: MAHDIM_01965 or MAHDIM_02315 or MAHDIM_10890

16. galactitol:NAD+ 1-oxidoreductase (rxn15123_c0), EC 1.1.1.21, 1.1.1.139
   H+ + NADH + alpha-D-Galactose <-> NAD + Dulcose  (cytosol)
   Genes: MAHDIM_01965 or MAHDIM_02315 or MAHDIM_10890

17. galactitol:NADP+ 1-oxidoreductase (rxn15126_c0), EC 1.1.1.21, 1.1.1.139
   H+ + NADPH + beta D-Galactose <-> NADP + Dulcose  (cytosol)
   Genes: MAHDIM_01965 or MAHDIM_02315 or MAHDIM_10890

18. galactitol:NADP+ 1-oxidoreductase (rxn15127_c0), EC 1.1.1.21, 1.1.1.139
   H+ + NADPH + alpha-D-Galactose <-> NADP + Dulcose  (cytosol)
   Genes: MAHDIM_01965 or MAHDIM_02315 or MAHDIM_10890

19. xylitol:NADP+ oxidoreductase (rxn15189_c0), EC 1.1.1.21, 1.1.1.139
   NADP + Xylitol <-> H+ + NADPH + alpha-D-Xylose  (cytosol)
   Genes: MAHDIM_01965 or MAHDIM_02315 or MAHDIM_10890

20. xylitol:NADP+ oxidoreductase (rxn15190_c0), EC 1.1.1.21, 1.1.1.139
   NADP + Xylitol <-> H+ + NADPH + beta-D-Xylose  (cytosol)
   Genes: MAHDIM_01965 or MAHDIM_02315 or MAHDIM_10890

21. L-Arabitol:NAD+ 1-oxidoreductase (rxn15238_c0), EC 1.1.1.21, 1.1.1.139
   NAD + L-Lyxitol <-> H+ + NADH + beta-L-Arabinose  (cytosol)
   Genes: MAHDIM_01965 or MAHDIM_02315 or MAHDIM_10890

22. L-Arabitol:NADP+ 1-oxidoreductase (rxn15240_c0), EC 1.1.1.21, 1.1.1.139
   NADP + L-Lyxitol <-> H+ + NADPH + beta-L-Arabinose  (cytosol)
   Genes: MAHDIM_01965 or MAHDIM_02315 or MAHDIM_10890

23. L-Arabitol:NAD+ 1-oxidoreductase (rxn15239_c0), EC 1.1.1.21, 1.1.1.139
   NAD + L-Lyxitol <-> H+ + NADH + alpha-L-Arabinose  (cytosol)
   Genes: MAHDIM_01965 or MAHDIM_02315 or MAHDIM_10890

24. L-Arabitol:NADP+ 1-oxidoreductase (rxn15241_c0), EC 1.1.1.21, 1.1.1.139
   NADP + L-Lyxitol <-> H+ + NADPH + alpha-L-Arabinose  (cytosol)
   Genes: MAHDIM_01965 or MAHDIM_02315 or MAHDIM_10890

25. Propane-1,2-diol:NAD+ 1-oxidoreductase (rxn15345_c0), EC 1.1.1.21, 1.1.1.139
   NADP + (2S)-propane-1,2-diol <-> H+ + NADPH + L-Lactaldehyde  (cytosol)
   Genes: MAHDIM_01965 or MAHDIM_02315 or MAHDIM_10890

26. Propane-1,2-diol:NAD+ 1-oxidoreductase (rxn15346_c0), EC 1.1.1.21, 1.1.1.139
   NADP + (R)-1,2-Propanediol <-> H+ + NADPH + D-Lactaldehyde  (cytosol)
   Genes: MAHDIM_01965 or MAHDIM_02315 or MAHDIM_10890

Genes: MAHDIM_01965, MAHDIM_02315, MAHDIM_10890, MAHDIM_12250